One subsystem of 1019.50 (emmamglass/Bacterial_Pathogens_GENRE_Database), a genome-scale metabolic model of Capnocytophaga sputigena: 6 reactions and 1 gene.
The model file names no subsystems; reactions are grouped by the subsystem or pathway that their identifiers have in BiGG, VMH, KEGG or MetaCyc, so a group may be only a fragment of its pathway.
Gene identifiers with a prefix, such as erf:FIU90_13820, appear to be sequence matches in KEGG and can belong to other species.

1. S-Adenosyl-L-Methionine:Demethylspheroidene O-Methyltransferase, EC 2.1.1.-, 2.1.1.210
   3,4-Dehydrorhodopin + S-Adenosyl-L-methionine ⇌ Anhydrorhodovibrin + S-Adenosyl-homocysteine + H+  (cytosol)
   Genes: erf:FIU90_13820

2. S-Adenosyl-L-Methionine:Demethylspheroidene O-Methyltransferase, EC 2.1.1.-, 2.1.1.210
   Hydroxyspirilloxanthin + S-Adenosyl-L-methionine ⇌ Spirilloxanthin + S-Adenosyl-homocysteine + H+  (cytosol)
   Genes: erf:FIU90_13820

3. S-Adenosyl-L-Methionine:Demethylspheroidene O-Methyltransferase, EC 2.1.1.210
   Rhodopin + S-Adenosyl-L-methionine ⇌ 3,4-Dihydroanhydrorhodovibrin + S-Adenosyl-homocysteine + H+  (cytosol)
   Genes: erf:FIU90_13820

4. S-Adenosyl-L-Methionine:Demethylspheroidene O-Methyltransferase, EC 2.1.1.210
   3',4'-Dihydrorhodovibrin + S-Adenosyl-L-methionine ⇌ 3,4,3',4'-Tetrahydrospirilloxanthin + S-Adenosyl-homocysteine + H+  (cytosol)
   Genes: erf:FIU90_13820

5. S-Adenosyl-L-Methionine:Demethylspheroidene O-Methyltransferase, EC 2.1.1.210
   Demethylspheroidene + S-Adenosyl-L-methionine ⇌ Spheroidene + S-Adenosyl-homocysteine + H+  (cytosol)
   Genes: erf:FIU90_13820

6. Demethylspheroidene O-Methyltransferase, EC 2.1.1.-, 2.1.1.210
   Methoxyneurosporene → Chloroxanthin  (cytosol)
   Genes: erf:FIU90_13820

Subsystem: Carotenoid biosynthesis